One subsystem of AGORA2 Serratia marcescens LCT SM213, a genome-scale metabolic model of Serratia marcescens LCT SM213, version 2.01: 16 reactions and 17 genes.

- N,N-diacetylchitobiose + H2O <-> 2 N-acetyl-D-glucosamine in the cytosol. Hexosaminidase (EC 3.2.1.52), encoded by UUS_RS0115830 or UUS_RS0107115 or UUS_RS0112395.
- N-acetyl-D-glucosamine + ATP -> N-acetyl-D-glucosamine 6-phosphate(2-) + ADP + H+ in the cytosol. N-Acetylglucosamine Kinase (EC 2.7.1.59), no gene assigned.
- N-acetyl-D-glucosamine 6-phosphate(2-) + H2O -> Acetate + D-Glucosamine 6-phosphate in the cytosol. N-Acetylglucosamine-6-Phosphate Deacetylase (EC 3.5.1.25), encoded by UUS_RS0112425.
- D-Glucosamine 6-phosphate + H2O -> D-Fructose 6-phosphate + Ammonium in the cytosol. Glucosamine-6-Phosphate Deaminase (EC 3.5.99.6), encoded by UUS_RS0112420.
- D-Fructose 6-phosphate + L-glutamine -> D-Glucosamine 6-phosphate + L-glutamate in the cytosol. Glutamine-Fructose-6-Phosphate Transaminase (EC 2.6.1.16), encoded by UUS_RS0118050.
- N-acetyl-D-mannosamine 6-phosphate(2-) <-> N-acetyl-D-glucosamine 6-phosphate(2-) in the cytosol. N-acetylmannosamine 6-phosphate epimerase (EC 5.1.3.9), encoded by UUS_RS0110020.
- ATP + D-Glucosamine -> ADP + D-Glucosamine 6-phosphate + H+ in the cytosol. Hexokinase (D-Glucosamine:ATP) (EC 2.7.1.1, 2.7.1.8), no gene assigned.
- N-Acetyl-D-glucosamine 1-phosphate + H+ + UTP -> Diphosphate + UDP-N-acetyl-alpha-D-glucosamine(2-) in the cytosol. UDP-N-Acetylglucosamine Diphosphorylase (EC 2.7.7.23), encoded by UUS_RS0118055 and UUS_RS0118055.
- UDP-N-acetyl-alpha-D-glucosamine(2-) <-> UDP-N-acetyl-D-mannosamine in the cytosol. UDP-N-acetylglucosamine 2-epimerase (EC 5.1.3.14), encoded by UUS_RS0117390.
- H2O + 2 NAD+ + UDP-N-acetyl-D-mannosamine -> 3 H+ + 2 NADH + UDP-N-acetyl-D-mannosaminouronate in the cytosol. UDP-N-acetyl-D-mannosamine oxidoreductase (EC 1.1.1.336), encoded by UUS_RS0117385.
- H2O + UDP-N-acetyl-alpha-D-glucosamine(2-) <-> N-acetyl-D-mannosamine + H+ + UDP in the cytosol. UDP-N-acetyl-D-glucosamine 2-epimerase (Hydrolysis) (EC 3.2.1.183, 5.1.3.14, 5.1.3.7), encoded by UUS_RS0117390.
- N-acetyl-D-mannosamine + H2O + Phosphoenolpyruvate -> N-acetylneuraminate + phosphate in the cytosol. N-acetylneuraminate synthase (EC 2.5.1.56, 4.1.3.19), encoded by UUS_RS0110510.
- N-acetylneuraminate + CTP -> CMP-N-acetyl-beta-neuraminate(2-) + Diphosphate in the cytosol. CMP Sialic Acid Synthase (EC 2.7.7.43), encoded by UUS_RS0110515.
- UDP-N-acetyl-alpha-D-glucosamine(2-) <-> UDP-N-acetyl-D-galactosamine(2-) in the cytosol. UDP-N-Acetylglucosamine 4-Epimerase (EC 5.1.3.7), encoded by UUS_RS0117590 or UUS_RS0104045 or UUS_RS0110425.
- (R)-3-Hydroxytetradecanoyl-[acyl-carrier protein] + UDP-N-acetyl-alpha-D-glucosamine(2-) <-> acyl carrier protein + UDP-3-O-(3-hydroxytetradecanoyl)-N-acetylglucosamine in the cytosol. UDP-N-acetylglucosamine acyltransferase (EC 2.3.1.129), encoded by UUS_RS0119810.
- Phosphoenolpyruvate + UDP-N-acetyl-alpha-D-glucosamine(2-) <-> phosphate + UDP-N-acetyl-3-O-(1-carboxyvinyl)-D-glucosamine in the cytosol. UDP-N-acetylglucosamine 1-carboxyvinyltransferase (EC 2.5.1.7), encoded by UUS_RS0121855.

Genes: UUS_RS0110510, UUS_RS0112425, UUS_RS0115830, UUS_RS0107115, UUS_RS0112395, UUS_RS0110020, UUS_RS0110515, UUS_RS0112420, UUS_RS0118050, UUS_RS0117385, UUS_RS0117390, UUS_RS0117590, UUS_RS0104045, UUS_RS0110425, UUS_RS0119810, UUS_RS0121855, UUS_RS0118055

Subsystem: Aminosugar metabolism